Phenylalanine metabolism in Nocardia farcinica IFM 10152
Subsystem of 247156.8 (emmamglass/ProbioticsAndWomensHealth), a genome-scale metabolic model of Nocardia farcinica IFM 10152. It holds 32 reactions and 100 genes.
The model file names no subsystems; reactions are grouped by the subsystem or pathway that their identifiers have in BiGG, VMH, KEGG or MetaCyc, so a group may be only a fragment of its pathway.
Identifiers like nfa:NFA_41970 are KEGG genes, often of other species, which seem to stand in for this genome's matching genes.

1. 2-(1,2-Epoxy-1,2-Dihydrophenyl)Acetyl-Coa Isomerase (rxn16678_c), EC 5.3.3.18
   2-Oxepin-2(3H)-ylideneacetyl-CoA -> 2-(1,2-Epoxy-1,2-dihydrophenyl)acetyl-CoA  (cytosol)
   Genes: nfa:NFA_41970 or gph:GEMMAAP_17180 or tbh:Tbon_04835 or nfa:NFA_21600 or psuu:Psuf_001480 or bbm:BN115_3937 or aalg:AREALGSMS7_02917

2. trans-Cinnamate,NADH:oxygen oxidoreductase (2,3-hydroxylating) (rxn04598_c), EC 1.14.12.19
   (E)-Cinnamate + NADH + O2 + H+ -> cis-3-(3-Carboxyethenyl)-3,5-cyclohexadiene-1,2-diol + NAD  (cytosol)
   Genes: nfa:NFA_33860 or rgr:FZ934_26505 or nfa:NFA_12150 or nfa:NFA_50710 or psei:GCE65_08755 or agy:ATC03_06320 or nfa:NFA_13240

3. 3-(3-Hydroxyphenyl)Propanoate,Nadh:Oxygen Oxidoreductase (2-Hydroxylating) (rxn04601_c), EC 1.14.13.127
   Dihydro-3-coumaric acid + NADH + O2 + H+ -> 2,3-Dihydroxyphenylpropanoate + H2O + NAD  (cytosol)
   Genes: aab:A4R43_34660 or noa:BKM31_20715

4. (2E)-3-(3-Hydroxyphenyl)Prop-2-Enoate,Nadh:Oxygen Oxidoreductase (2-Hydroxylating) (rxn04602_c), EC 1.14.13.127
   3-Coumaric acid + NADH + O2 + H+ -> 2,3-dihydroxicinnamic acid + H2O + NAD  (cytosol)
   Genes: aab:A4R43_34660 or noa:BKM31_20715

5. Phenylalanine Transaminase (rxn38254_c), EC 2.6.1.1, 2.6.1.5, 2.6.1.57
   L-Glutamate + Phenylpyruvate <-> 2-Oxoglutarate + L-Phenylalanine  (cytosol)
   Genes: nfa:NFA_18460 or nfa:NFA_55200 or nfa:NFA_2290 or asg:FB03_04035 or pmut:DPM13_18890 or nfa:NFA_16320

6. L-Phenylalanine Carboxy-Lyase (Phenylethylamine-Forming) (rxn00497_c), EC 4.1.1.28, 4.1.1.53
   L-Phenylalanine + H+ -> Phenethylamine + CO2  (cytosol)
   Genes: magx:XM1_3709

7. Aminephen-Rxn.P (rxn19157_c), EC 1.4.3.21, 1.4.3.4, 1.4.3.6
   Phenethylamine + H2O + O2 -> alpha-Tolualdehyde + NH3 + H2O2  (cytosol)
   Genes: nfa:NFA_26430 or nfa:NFA_30780 or nfa:NFA_27860

8. Phenylethylalcohol:NAD+ oxidoreductase (rxn38430_c), EC 1.1.1.1, 1.1.1.90
   NADH + H+ + alpha-Tolualdehyde <-> 2-phenylethanol + NAD  (cytosol)
   Genes: nfa:NFA_25980

9. L-Phenylalanine,Tetrahydrobiopterin:Oxygen Oxidoreductase (4-Hydroxylating) (rxn01315_c), EC 1.14.16.1
   Tetrahydrobiopterin + O2 + L-Phenylalanine -> Dihydrobiopterin + H2O + L-Tyrosine  (cytosol)
   Genes: nfa:NFA_9410

10. L-Phenylalanine:Oxygen Oxidoreductase (Decarboxylating) (rxn32630_c), EC 1.11.1.21, 1.11.1.7, 1.13.12.9
   O2 + L-Phenylalanine -> H2O + CO2 + 2-Phenylacetamide  (cytosol)
   Genes: nfa:NFA_29500

11. 2-phenylacetamide amidohydrolase (rxn32389_c), EC 3.5.1.4
   H2O + H+ + 2-Phenylacetamide <-> NH3 + PACT  (cytosol)
   Genes: nfa:NFA_33260 or nfa:NFA_28320 or nfa:NFA_7560 or nfr:ERS450000_02236 or lagg:B0E33_10030 or vei:Veis_0353 or mvq:MYVA_1393

12. Phenylacetate-Coa Ligase (rxn30045_c), EC 6.2.1.30
   PACT + ATP + CoA -> Phenylacetyl-CoA + PPi + AMP + 2 H+  (cytosol)
   Genes: nfa:NFA_21660 or dwd:DSCW_47150 or dba:Dbac_1405 or dalk:DSCA_28400

13. Phenylacetyl-Coa:Oxygen Oxidoreductase (1,2-Epoxidizing) (rxn16679_c), EC 1.14.13.149
   NADPH + O2 + H+ + Phenylacetyl-CoA -> H2O + NADP + 2-(1,2-Epoxy-1,2-dihydrophenyl)acetyl-CoA  (cytosol)
   Genes: nfr:ERS450000_01940 or nfa:NFA_21620 or npn:JI59_20045 or nfa:NFA_21610 or aeb:C6I20_03080 or nfa:NFA_21650 or ndk:I601_2864 or nfa:NFA_21630 or samy:DB32_005349

14. phenylacetyl-CoA:quinone oxidoreductase (rxn04999_c), EC 1.17.5.1
   H2O + 2 Chinone + Phenylacetyl-CoA <-> Phenylglyoxylyl-CoA + 2 Quinol  (cytosol)
   Genes: azd:CDA09_15515

15. phenylglyoxylyl-CoA hydrolase (rxn05047_c), EC 3.1.2.25
   H2O + Phenylglyoxylyl-CoA -> Benzoylformate + CoA + H+  (cytosol)
   Genes: azd:CDA09_15515

16. R09840 (rxn16681_c), EC 3.1.2.-
   H2O + Phenylacetyl-CoA -> 2-phenylacetate + CoA + H+  (cytosol)
   Genes: das:Daes_2439 or nod:FOH10_06810 or nfa:NFA_21530

17. 4-Hydroxy-2-Oxopentanoate Pyruvate-Lyase (Acetaldehyde-Forming) (rxn00540_c), EC 4.1.3.39
   Pyruvate + Acetaldehyde <-> 4-Hydroxy-2-oxovalerate  (cytosol)
   Genes: nfa:NFA_33200 or nfa:NFA_4670 or nfa:NFA_30510

18. 2-oxopent-4-enoate hydratase (rxn01893_c), EC 4.2.1.80
   Oxopent-4-enoate + H2O <-> 4-Hydroxy-2-oxovalerate  (cytosol)
   Genes: nfa:NFA_33180 or nfa:NFA_4650 or nfa:NFA_30420

19. 2-hydroxy-6-ketononotrienedioate hydrolase (rxn04604_c), EC 3.7.1.-, 3.7.1.14
   2-Hydroxy-6-ketononatrienedioate + H2O -> Oxopent-4-enoate + H+ + Fumarate  (cytosol)
   Genes: lpil:LIP_0242 or tcu:Tcur_3522

20. 2-Hydroxy-6-Oxonona-2,4-Diene-1,9-Dioate Succinylhydrolase (rxn01895_c), EC 3.7.1.-, 3.7.1.14
   2-Hydroxy-6-oxonona-2,4-diene-1,9-dioate + H2O -> Succinate + H+ + Oxopent-4-enoate  (cytosol)
   Genes: lpil:LIP_0242 or tcu:Tcur_3522

21. 2,3-Dehydroadipyl-Coa Hydratase (rxn37816_c), EC 4.2.1.17
   (3S)-3-Hydroxyadipyl-CoA <-> H2O + 5-Carboxy-2-pentenoyl-CoA  (cytosol)
   Genes: nfa:NFA_6740 or nfa:NFA_42890 or nfa:NFA_10390 or aym:YM304_42780 or nfa:NFA_33800 or nfr:ERS450000_03402 or nfa:NFA_53270 or mcht:MCHIJ_42380 or dex:HWD60_13890 or nfa:NFA_54440 or nfa:NFA_3830 or nfa:NFA_10410 or nfa:NFA_5280 or nfa:NFA_32360 or nfa:NFA_4820 or nfa:NFA_2860 or amq:AMETH_1832 or nfa:NFA_5100

22. 3-oxo-5,6-dehydrosuberyl-CoA thiolase (rxn38535_c), EC 2.3.1.16
   (5Z)-7-carboxy-3-oxohept-5-enoyl-CoA + CoA <-> 5-Carboxy-2-pentenoyl-CoA + Acetyl-CoA  (cytosol)
   Genes: nfa:NFA_41970 or gph:GEMMAAP_17180 or tbh:Tbon_04835 or nfa:NFA_21600 or psuu:Psuf_001480 or bbm:BN115_3937 or aalg:AREALGSMS7_02917

23. Succinyl-CoA:acetyl-CoA C-acyltransferase (rxn00598_c), EC 2.3.1.-, 2.3.1.16, 2.3.1.174
   Acetyl-CoA + Succinyl-CoA <-> 3-Oxoadipyl-CoA + CoA  (cytosol)
   Genes: nfa:NFA_20950 or nfa:NFA_46060 or nfa:NFA_43320 or rhb:NY08_2146 or cef:CE0673 or nfa:NFA_55420 or nfa:NFA_35170

24. 3-Hydroxyadipyl-Coa Dehydrogenase (rxn37809_c), EC 1.1.1.157, 1.1.1.35
   NAD + (3S)-3-Hydroxyadipyl-CoA <-> NADH + H+ + 3-Oxoadipyl-CoA  (cytosol)
   Genes: nfa:NFA_38400 or nfa:NFA_52290 or nfa:NFA_21590 or nfa:NFA_20450 or nfa:NFA_2860

25. Acetaldehyde Dehydrogenase (Acetylating) (rxn32711_c), EC 1.2.1.10
   NAD + CoA + Acetaldehyde <-> NADH + Acetyl-CoA + H+  (cytosol)
   Genes: nfa:NFA_30500 or nfa:NFA_33190 or nfa:NFA_4660

26. 2-oxepin-2(3H)-ylideneacetyl-CoA hydrolyase (rxn16677_c), EC 3.3.2.12, 3.7.1.16
   2-Oxepin-2(3H)-ylideneacetyl-CoA + H2O <-> (5Z)-3,8-dioxooct-5-enoyl-CoA  (cytosol)
   Genes: nfa:NFA_21550

27. 3-Oxo-5,6-Dehydrosuberyl-Coa Semialdehyde:Nadp+ Oxidoreductase (rxn16661_c), EC 1.17.1.7, 1.2.1.91
   (5Z)-3,8-dioxooct-5-enoyl-CoA + H2O + NADP <-> (5Z)-7-carboxy-3-oxohept-5-enoyl-CoA + NADPH + 2 H+  (cytosol)
   Genes: nfa:NFA_21550

28. N-Benzoylglycine amidohydrolase (rxn01037_c), EC 3.5.1.32
   Hippurate + H2O <-> Glycine + Benzoate  (cytosol)
   Genes: eak:EKH55_0168

29. Caffeoyl-CoA O-methyltransferase (rxn33688_c), EC 2.1.1.104
   Caffeoyl-CoA + S-Adenosyl-L-methionine <-> Feruloyl-CoA + S-Adenosyl-homocysteine + H+  (cytosol)
   Genes: mhd:Marky_1547 or rrs:RoseRS_2965

30. Phenylpyruvate Dioxygenase (rxn38314_c), EC 1.13.11.27
   O2 + Phenylpyruvate -> 2-Hydroxyphenylacetate + CO2  (cytosol)
   Genes: nfa:NFA_50810

31. Phenylpropanoate:NAD+ delta2-oxidoreductase (rxn01610_c), EC 1.3.1.31
   NADH + H+ + (E)-Cinnamate <-> Phenylpropanoate + NAD  (cytosol)
   Genes: sanw:G7063_03600 or nth:Nther_1022

32. 3-phenylpropanoate,NADH:oxygen oxidoreductase (2,3-hydroxylating) (rxn04597_c), EC 1.14.12.19
   Phenylpropanoate + NADH + O2 + H+ -> cis-3-(3-carboxyethyl)-3,5-cyclohexadiene-1,2-diol + NAD  (cytosol)
   Genes: nfa:NFA_33860 or rgr:FZ934_26505 or nfa:NFA_12150 or nfa:NFA_50710 or psei:GCE65_08755 or agy:ATC03_06320 or nfa:NFA_13240